Alanine and Aspartate Metabolism in Escherichia coli str. K-12 substr. MG1655
Subsystem of E. coli pyk5h (JBEI/jqmm), a genome-scale metabolic model of Escherichia coli str. K-12 substr. MG1655. It holds 10 reactions and 11 genes.

reaction | equation | compartment | EC | gene rule | PMID
Alanine racemase | L Alanine <-> D Alanine | cytosol | 5.1.1.1 | alr [b4053] | -
D-Amino acid dehydrogenase | D Alanine + Flavin adenine dinucleotide oxidized + H2O -> Flavin adenine dinucleotide reduced + Ammonium + Pyruvate | cytosol | 1.4.99.1 | dadA [b1189] | -
L-alanine transaminase | 2 Oxoglutarate + L Alanine <-> L Glutamate + Pyruvate | cytosol | 2.6.1.2 | - | -
Aspartate transaminase | 2 Oxoglutarate + L Aspartate <-> L Glutamate + Oxaloacetate | cytosol | 2.6.1.1 | aspC [b0928] | -
ALARi | L Alanine -> D Alanine | cytosol | - | dadX [b1190] | -
VPAMT | 3 Methyl 2 oxobutanoate + L Alanine -> Pyruvate + L Valine | cytosol | - | avtA [b3572] | -
L-asparaginase | L Asparagine + H2O -> L Aspartate + Ammonium | cytosol | 3.5.1.1, 3.5.1.38, 3.5.5.4 | ansA [b1767] or ansB [b2957] or iaaA [b0828] | -
Asparagine synthase (glutamine-hydrolysing) | L Aspartate + ATP + L Glutamine + H2O -> AMP + L Asparagine + L Glutamate + H + Diphosphate | cytosol | 6.3.5.4 | asnB [b0674] | -
Asparagine synthetase | L Aspartate + ATP + Ammonium -> AMP + L Asparagine + H + Diphosphate | cytosol | 6.3.1.1, 6.3.5.4 | asnA [b3744] | -
L-aspartase | L Aspartate -> Fumarate + Ammonium | cytosol | 4.3.1.1 | aspA [b4139] | -

Genes: alr, dadX, ansA, ansB, iaaA, asnB, asnA, aspA, aspC, dadA, avtA